One subsystem of EMBL GEMs Campylobacter jejuni isolate W1, a genome-scale metabolic model of Campylobacter jejuni isolate W1: 3 reactions and 5 genes.
The model file names no subsystems; reactions are grouped by the subsystem or pathway that their identifiers have in BiGG, VMH, KEGG or MetaCyc, so a group may be only a fragment of its pathway.

1. BC10 new
   2 H+ [cytosol] + 2 Ferricytochrome c-553 [cytosol] + Menaquinol 6 [cytosol] -> 4 H+ [extracellular space] + Menaquinone 6 [cytosol] + 2 Ferrocytochrome c-553 [cytosol]

2. HYDA1
   2 H+ [cytosol] + H2 [extracellular space] + Menaquinone 6 [cytosol] -> 2 H+ [extracellular space] + Menaquinol 6 [cytosol]
   Genes: WP_087725320.1 and WP_087725323.1 and WP_087725325.1 and WP_087725327.1

3. NADPHQR
   H+ + NADPH + Menaquinone 6 -> NADP+ + Menaquinol 6  (cytosol)
   Genes: WP_087723390.1

Genes: WP_087725320.1, WP_087725323.1, WP_087725325.1, WP_087725327.1, WP_087723390.1

Subsystem: Respiratory chain